Thiamine metabolism in Emergencia timonensis (metagenomic species pangenome msp_0104)
Subsystem of Gut microbiome atlas model msp_0104, a genome-scale metabolic model of Emergencia timonensis (metagenomic species pangenome msp_0104). It holds 11 reactions.
The model file names no subsystems; reactions are grouped by the subsystem or pathway that their identifiers have in BiGG, VMH, KEGG or MetaCyc, so a group may be only a fragment of its pathway.

- Pyruvate + H+ + Glyceraldehyde3-phosphate → CO2 + 1-deoxy-D-xylulose5-phosphate in the cytosol. 1-Deoxy-D-xylulose-5-phosphate pyruvate-lyase (carboxylating) (EC 2.2.1.7), no gene assigned.
- L-Cysteine + C15811 ⇌ L-Alanine + C15812 in the cytosol. L-cysteine:[ThiI] sulfurtransferase (EC 2.8.1.7), no gene assigned.
- H2O + TPP → Phosphate + H+ + Thiamine phosphate in the cytosol. Thiamin diphosphate phosphohydrolase (EC 3.6.1.15), no gene assigned.
- H2O + Thiamine phosphate → Phosphate + H+ + Thiamin in the cytosol. thiamin phosphatase, extracellular (EC 3.1.3.-, 3.1.3.2), no gene assigned.
- ATP + Thiamin → AMP + TPP in the cytosol. ATP:thiamin pyrophosphotransferase (EC 2.7.6.2), no gene assigned.
- ATP + TPP ⇌ ADP + Thiamin triphosphate in the cytosol. ATP:thiamin pyrophosphotransferase (EC 2.7.4.15, 2.7.6.2), no gene assigned.
- H2O + Thiamin → H+ + Toxopyrimidine + 4-Methyl-5--2-hydroxyethyl-thiazole in the cytosol. Thiamin hydrolase (EC 3.5.99.2), no gene assigned.
- ATP + Toxopyrimidine → ADP + 4-Amino-5-phosphomethyl-2-methylpyrimidine in the cytosol. ATP:4-amino-5-hydroxymethyl-2-methylpyrimidine 5-phosphotransferase (EC 2.7.1.49), no gene assigned.
- ATP + 4-Amino-5-phosphomethyl-2-methylpyrimidine ⇌ ADP + 4-Amino-2-methyl-5-diphosphomethylpyrimidine in the cytosol. ATP:4-amino-2-methyl-5-phosphomethylpyrimidine phosphotransferase (EC 2.7.4.7), no gene assigned.
- H+ + 4-Methyl-5--2-phosphoethyl-thiazole + 4-Amino-2-methyl-5-diphosphomethylpyrimidine ⇌ PPi + Thiamine phosphate in the cytosol. 2-Methyl-4-amino-5-hydroxymethylpyrimidine-diphosphate:4-methyl-5- (EC 2.5.1.3), no gene assigned.
- ATP + 4-Methyl-5--2-hydroxyethyl-thiazole → ADP + 4-Methyl-5--2-phosphoethyl-thiazole in the cytosol. ATP:4-methyl-5-(2-hydroxyethyl)-thiazole 2-phosphotransferase (EC 2.7.1.50), no gene assigned.